Organism: Caenorhabditis elegans
Category: Metabolic

Summary
A triglyceride (TG, triacylglycerol, TAG, or triacylglyceride) is an ester derived from glycerol and three fatty acids. Triglycerides are the main constituents of body fat in humans and other animals, as well as vegetable fat (Wikipedia). De novo biosynthesis of triglycerides is also known as the phosphatidic acid pathway. All membrane-localized enzymes are coloured dark green in the image. First, dihydroxyacetone phosphate (or glycerone phosphate) from glycolysis is used by the cytoplasmic enzyme glycerol-3-phosphate dehydrogenase [NAD(+)] to synthesize sn-glycerol 3-phosphate. Second, the mitochondrial outer membrane enzyme glycerol-3-phosphate acyltransferase esterifies an acyl-group to the sn-1 position of sn-glycerol 3-phosphate to form 1-acyl-sn-glycerol 3-phosphate (lysophosphatidic acid or LPA). The next three steps are localized to the endoplasmic reticulum membrane. The enzyme 1-acyl-sn-glycerol-3-phosphate acyltransferase converts LPA into phosphatidic acid (1,2-diacyl-sn-glycerol 3-phosphate) by esterifying an acyl-group to the sn-2 position of the glycerol backbone. Next, phosphatidate phosphatase catalyzes the conversion of phosphatidic acid into diacylglycerol. Last, the enzyme diacylglycerol O-acyltransferase synthesizes triacylglycerol from diacylglycerol and a fatty acyl-CoA.

Steps
1. NADH + Dihydroxyacetone phosphate + Hydrogen Ion => NAD + Glycerol 3-phosphate; enzyme: Glycerol-3-phosphate dehydrogenase [NAD(+)], cytoplasmic (gpdh-2)
2. Palmityl-CoA + Glycerol 3-phosphate => Coenzyme A + LPA(16:0/0:0); enzyme: Probable glycerol-3-phosphate acyltransferase, mitochondrial (acl-6)
3. Transport: LPA(16:0/0:0) [Mitochondrial Outer Membrane] => LPA(16:0/0:0) [Endoplasmic Reticulum Membrane]
4. Isoheptadecanoyl-CoA + LPA(16:0/0:0) => Coenzyme A + PA(16:0/i-17:0); enzyme: Putative 1-acyl-sn-glycerol-3-phosphate acyltransferase acl-1 (acl-1)
5. Water + PA(16:0/i-17:0) => DG(16:0/i-17:0/0:0) + Phosphate; enzyme: LiPIN (Mammalian lipodystrophy associated) homolog (lpin-1)
6. DG(16:0/i-17:0/0:0) + alpha-Linolenoyl-CoA => Coenzyme A + TG(16:0/i-17:0/18:3(9Z,12Z,15Z)); enzyme: O-acyltransferase (mboa-2)

Linked pathways
Glycolysis via Dihydroxyacetone phosphate

Proteins
Probable glycerol-3-phosphate dehydrogenase 2 (gpdh-2, P34517); O-acyltransferase (mboa-2, Q9NCE1); LiPIN (Mammalian lipodystrophy associated) homolog (lpin-1, Q9XXT5); Putative 1-acyl-sn-glycerol-3-phosphate acyltransferase acl-1 (acl-1, Q93841); Probable glycerol-3-phosphate acyltransferase, mitochondrial (acl-6, Q22949)

Metabolites
Coenzyme A; DG(16:0/i-17:0/0:0); Dihydroxyacetone phosphate; Glycerol 3-phosphate; Hydrogen Ion; Isoheptadecanoyl-CoA; LPA(16:0/0:0); NAD; NADH; PA(16:0/i-17:0); Palmityl-CoA; Phosphate; TG(16:0/i-17:0/18:3(9Z,12Z,15Z)); Water; alpha-Linolenoyl-CoA

Pathway: De Novo Triacylglycerol Biosynthesis TG(16:0/i-17:0/18:3(9Z,12Z,15Z)) (SMP0085759, PW086778)